NT5001 (franciscozorrilla/melanie_screen_GEMs): Glycine, serine, alanine, and threonine metabolism
Organism: an organism or community that the file does not name
3 reactions and 3 genes.
The model file names no subsystems; reactions are grouped by the subsystem or pathway that their identifiers have in BiGG, VMH, KEGG or MetaCyc, so a group may be only a fragment of its pathway.

- L-2-Amino-3-oxobutanoate + CoA → Acetyl-CoA + Glycine in the cytosol. Glycine C acetyltransferase  irreversible (EC 2.3.1.37), encoded by NZ_AP025240_1_1083.
- L-Allo-threonine → Acetaldehyde + Glycine in the cytosol. L-allo-Threonine Aldolase (EC 4.1.2.5), encoded by NZ_AP025240_1_1722 or NZ_AP025240_1_3419.
- L-Threonine → Acetaldehyde + Glycine in the cytosol. Threonine aldolase (EC 4.1.2.5), encoded by NZ_AP025240_1_1722 or NZ_AP025240_1_3419.

Genes: NZ_AP025240_1_1083, NZ_AP025240_1_1722, NZ_AP025240_1_3419